L-lactaldehyde degradation (anaerobic) in an organism or community that the file does not name
Subsystem of Rectum.out.p_ctg.gfa.seq.fa.len.linear.fa.bin.1402 (ParkinsonLab/ChickenGIT_modeling), a genome-scale metabolic model of an organism or community that the file does not name. It holds 4 reactions and 2 genes.

- NAD + 1,2-Ethanediol ⇌ H+ + NADH + Glycolaldehyde in the cytosol. 1,2-Ethanediol:NAD+ oxidoreductase (EC 1.1.1.77), encoded by Rectum_out_p_ctg_gfa_seq_fa_len_linear_f_172531_174447 or Rectum_out_p_ctg_gfa_seq_fa_len_linear_f_903192_902044. KEGG R01781; MetaNetX MNXR107167.
- NAD + 1,2-Propanediol ⇌ H+ + NADH + L-Lactaldehyde in the cytosol. Propane-1,2-diol:NAD+ oxidoreductase (EC 1.1.1.77), encoded by Rectum_out_p_ctg_gfa_seq_fa_len_linear_f_172531_174447 or Rectum_out_p_ctg_gfa_seq_fa_len_linear_f_903192_902044. KEGG R02257; MetaNetX MNXR107413.
- NAD + (2S)-propane-1,2-diol ⇌ H+ + NADH + L-Lactaldehyde in the cytosol. (S)-Propane-1,2-diol:NAD+ oxidoreductase (EC 1.1.1.77), encoded by Rectum_out_p_ctg_gfa_seq_fa_len_linear_f_172531_174447 or Rectum_out_p_ctg_gfa_seq_fa_len_linear_f_903192_902044.
- NAD + (R)-1,2-Propanediol ⇌ H+ + NADH + D-Lactaldehyde in the cytosol. (R)-Propane-1,2-diol:NAD+ oxidoreductase (EC 1.1.1.77), encoded by Rectum_out_p_ctg_gfa_seq_fa_len_linear_f_172531_174447 or Rectum_out_p_ctg_gfa_seq_fa_len_linear_f_903192_902044. KEGG R03080; MetaNetX MNXR95713.